One subsystem of NP_bin_38_pep (JianfengLiu1/Biohydrogen_GEMs_iMeta), a genome-scale metabolic model of an organism or community that the file does not name: 8 reactions and 2 genes.
The model file names no subsystems; reactions are grouped by the subsystem or pathway that their identifiers have in BiGG, VMH, KEGG or MetaCyc, so a group may be only a fragment of its pathway.

1. Homoserine O-succinyltransferase, EC 2.3.1.46
   L-Homoserine + Succinyl-CoA → O-Succinyl-L-homoserine + CoA  (cytosol)

2. O-succinylhomoserine lyase (H2S), EC 2.5.1.-, 2.5.1.48
   Hydrogen sulfide + O-Succinyl-L-homoserine → H+ + L-Homocysteine + Succinate  (cytosol)

3. Adenosylhomocysteinase, EC 3.3.1.1
   S-Adenosyl-L-homocysteine + H2O ⇌ Adenosine + L-Homocysteine  (cytosol)

4. Homocysteine S-methyltransferase, EC 2.1.1.10
   S-Adenosyl-L-methionine + L-Homocysteine → S-Adenosyl-L-homocysteine + H+ + L-Methionine  (cytosol)

5. Cytosine 5 methyltransferase, EC 2.1.1.37
   S-Adenosyl-L-methionine + Cytosine ⇌ 5-Methylcytosine + S-Adenosyl-L-homocysteine + H+  (cytosol)

6. Methionine adenosyltransferase, EC 2.5.1.6
   ATP + H2O + L-Methionine → S-Adenosyl-L-methionine + Phosphate + Diphosphate  (cytosol)
   Genes: NP_bin_38_GM000150

7. MS_1
   L-Homocysteine + 5 Methyltetrahydropteroyltri L glutamate C25H36N8O12 ⇌ Tetrahydropteroyltri L glutamate C24H34N8O12 + L-Methionine  (cytosol)
   Genes: NP_bin_38_GM000346

8. Methionine synthase, EC 2.1.1.13
   5-Methyltetrahydrofolate + L-Homocysteine → H+ + L-Methionine + 5,6,7,8-Tetrahydrofolate  (cytosol)

Subsystem: Methionine Metabolism